One subsystem of Path2Models BMID000000140455, a genome-scale metabolic model of Intrasporangium calvum (strain ATCC 23552 / DSM 43043 / JCM 3097 / NBRC 12989 / 7 KIP): 32 reactions and 64 genes.
The model assigns no subsystems; reactions are grouped by the KEGG pathway of their KEGG reaction, so a group may be only a fragment of its pathway. Arrows are two-way because the pipeline did not curate directions.

1. L-serine hydro-lyase (adding homocysteine; L-cystathionine-forming), EC 4.2.1.22
   H2O + L-cystathionine dizwitterion ⇌ homocysteine zwitterion + L-serine  (intracellular)
   Genes: Intca_0941 or MetaCyc_GH9U_958_MONOMER
   KEGG R01290

2. Trimethylaminoacetate:L-homosysteine S-methyltransferase, EC 2.1.1.5
   homocysteine zwitterion + betaine ⇌ N,N-dimethylglycine zwitterion + L-methionine zwitterion  (intracellular)
   Genes: Intca_1755
   KEGG R02821

3. O-phospho-L-serine phosphohydrolase, EC 3.1.3.2, 3.1.3.26, 3.1.3.3, 3.1.3.8
   H2O + O-phospho-L-serine ⇌ L-serine + phosphate  (intracellular)
   Genes: Intca_1724 or MetaCyc_GH9U_1754_MONOMER
   KEGG R00582

4. 5,10-Methylenetetrahydrofolate:glycine hydroxymethyltransferase, EC 2.1.2.1
   (6R)-5,10-methylenetetrahydrofolate + H2O + glycine ⇌ L-serine + (6S)-5,6,7,8-tetrahydrofolate  (intracellular)
   Genes: Intca_2443 or Intca_3592 or Intca_2013 or Intca_3594 or MetaCyc_GH9U_2486_MONOMER or MetaCyc_GH9U_3646_MONOMER
   KEGG R00945

5. L-serine ammonia-lyase, EC 4.2.1.13, 4.3.1.15, 4.3.1.17, 4.3.1.19
   NH4(+) + pyruvate ⇌ L-serine  (intracellular)
   Genes: Intca_3590 or Intca_3196 or Intca_3574 or MetaCyc_GH9U_3644_MONOMER
   KEGG R00220

6. CDP-diacylglycerol:L-serine 3-phosphatidyltransferase, EC 2.7.8.8
   H(+) + CMP + 3-sn-phosphatidyl-L-serine ⇌ a CDP-diacylglycerol + L-serine  (intracellular)
   Genes: Intca_1702 or MetaCyc_GH9U_1732_MONOMER
   KEGG R01800

7. L-serine hydro-lyase [adding 1-C-(indol-3-yl)glycerol 3-phosphate; L-tryptophan and glyceraldehyde-3-phosphate-forming], EC 4.2.1.20
   H2O + D-glyceraldehyde 3-phosphate + L-tryptophan zwitterion ⇌ L-serine + (1S,2R)-1-C-(indol-3-yl)glycerol 3-phosphate(2-)  (intracellular)
   Genes: Intca_1641 or Intca_1642 or MetaCyc_GH9U_1670_MONOMER or MetaCyc_GH9U_1671_MONOMER
   KEGG R02722

8. L-serine hydro-lyase (adding hydrogen sulfide, L-cysteine-forming), EC 4.2.1.22, 4.4.1.1
   H2O + L-cysteine zwitterion ⇌ H(+) + L-serine + hydrogen sulfide  (intracellular)
   Genes: Intca_0941
   KEGG R00891

9. L-Serine:glyoxylate aminotransferase, EC 2.6.1.45
   L-serine + glyoxylate ⇌ glycine + 3-hydroxypyruvate  (intracellular)
   Genes: Intca_2443 or Intca_3592
   KEGG R00588

10. L-Allothreonine acetaldehyde-lyase, EC 4.1.2.48, 4.1.2.49, 4.1.2.5
   glycine + acetaldehyde ⇌ L-allothreonine zwitterion  (intracellular)
   Genes: Intca_1965
   KEGG R06171

11. L-threonine acetaldehyde-lyase (glycine-forming), EC 4.1.2.48, 4.1.2.5
   glycine + acetaldehyde ⇌ L-threonine zwitterion  (intracellular)
   Genes: Intca_1965 or MetaCyc_GH9U_2002_MONOMER
   KEGG R00751

12. L-threonine ammonia-lyase (2-oxobutanoate-forming), EC 4.3.1.19
   NH4(+) + 2-oxobutanoate ⇌ L-threonine zwitterion  (intracellular)
   Genes: Intca_3196 or Intca_3574 or MetaCyc_GH9U_3251_MONOMER
   KEGG R00996

13. O-phospho-L-homoserine phosphate-lyase (adding water;L-threonine-forming), EC 4.2.3.1, 4.2.99.2
   O-phosphonato-L-homoserine(2-) + H2O ⇌ L-threonine zwitterion + phosphate  (intracellular)
   Genes: Intca_2452 or MetaCyc_GH9U_2495_MONOMER
   KEGG R01466

14. L-threonine:NAD+ oxidoreductase, EC 1.1.1.103
   2 H(+) + NADH(2-) + L-2-amino-3-oxobutanoate ⇌ L-threonine zwitterion + NAD(+)  (intracellular)
   Genes: Intca_3369 or MetaCyc_GH9U_3424_MONOMER
   KEGG R01465

15. p-cumic alcohol:NAD+ oxidoreductase, EC 1.2.1.3, 1.2.1.8
   H2O + betaine aldehyde + NAD(+) ⇌ 2 H(+) + NADH(2-) + betaine  (intracellular)
   Genes: Intca_2254
   KEGG R02565

16. p-Cumic alcohol:NADP+ oxidoreductase, EC 1.2.1.8
   H2O + betaine aldehyde + NADP(+) ⇌ 2 H(+) + betaine + NADPH  (intracellular)
   Genes: Intca_2254
   KEGG R02566

17. 3-Phospho-D-glycerate:NAD+ 2-oxidoreductase, EC 1.1.1.95
   H(+) + NADH(2-) + 3-phospho-hydroxypyruvate ⇌ 3-phospho-D-glycerate + NAD(+)  (intracellular)
   Genes: Intca_2357 or MetaCyc_GH9U_2400_MONOMER
   KEGG R01513

18. 2-Phospho-D-glycerate 2,3-phosphomutase, EC 5.4.2.1, 5.4.2.4
   3-phospho-D-glycerate ⇌ 2-phospho-D-glycerate  (intracellular)
   Genes: Intca_1411 or Intca_1813 or Intca_2049 or Intca_2932 or Intca_3324 or MetaCyc_GH9U_678_MONOMER or MetaCyc_GH9U_1437_MONOMER or MetaCyc_GH9U_1770_MONOMER or MetaCyc_GH9U_1781_MONOMER or MetaCyc_GH9U_1844_MONOMER or MetaCyc_GH9U_3379_MONOMER or MetaCyc_GH9U_2983_MONOMER
   KEGG R01518

19. ATP:(R)-glycerate 3-phosphotransferase, EC 2.7.1.31
   H(+) + 3-phospho-D-glycerate + ADP ⇌ D-glycerate + ATP  (intracellular)
   Genes: Intca_1999 or MetaCyc_GH9U_2036_MONOMER
   KEGG R01514

20. L-Homoserine:NAD+ oxidoreductase, EC 1.1.1.3
   H(+) + NADH(2-) + L-aspartate 4-semialdehyde ⇌ L-homoserine zwitterion + NAD(+)  (intracellular)
   Genes: Intca_2453
   KEGG R01773

21. ATP:L-homoserine O-phosphotransferase, EC 2.7.1.39
   H(+) + O-phosphonato-L-homoserine(2-) + ADP ⇌ ATP + L-homoserine zwitterion  (intracellular)
   Genes: Intca_2451 or MetaCyc_GH9U_2494_MONOMER
   KEGG R01771

22. L-homoserine:NADP+ oxidoreductase, EC 1.1.1.3
   H(+) + L-aspartate 4-semialdehyde + NADPH ⇌ L-homoserine zwitterion + NADP(+)  (intracellular)
   Genes: Intca_2453 or MetaCyc_GH9U_2496_MONOMER
   KEGG R01775

23. L-Aspartate-4-semialdehyde:NADP+ oxidoreductase (phosphorylating), EC 1.2.1.11
   H(+) + 4-phosphonato-L-aspartic acid(2-) + NADPH ⇌ L-aspartate 4-semialdehyde + NADP(+) + phosphate  (intracellular)
   Genes: Intca_0570 or MetaCyc_GH9U_583_MONOMER
   KEGG R02291

24. dihydrolipoylprotein:NAD+ oxidoreductase, EC 1.8.1.4
   H(+) + NADH(2-) + lipoylprotein ⇌ dihydrolipoylprotein + NAD(+)  (intracellular)
   Genes: Intca_1226 or Intca_2017 or Intca_2203
   KEGG R03815

25. S-aminomethyldihydrolipoylprotein:(6S)-tetrahydrofolate aminomethyltransferase (ammonia-forming), EC 2.1.2.10
   NH4(+) + dihydrolipoylprotein + (6R)-5,10-methylenetetrahydrofolate ⇌ (6S)-5,6,7,8-tetrahydrofolate + S(8)-aminomethyldihydrolipoylprotein  (intracellular)
   Genes: Intca_2013 or Intca_3594 or Intca_2443 or Intca_3592
   KEGG R04125

26. glycine:lipoylprotein oxidoreductase (decarboxylating and acceptor-aminomethylating), EC 1.4.4.2
   CO(2) + S(8)-aminomethyldihydrolipoylprotein ⇌ glycine + lipoylprotein  (intracellular)
   Genes: Intca_1815 or Intca_3595
   KEGG R03425

27. Acetyl-CoA:glycine C-acetyltransferase, EC 2.3.1.29, 2.3.1.37
   H(+) + CoA + L-2-amino-3-oxobutanoate ⇌ acetyl-CoA(4-) + glycine  (intracellular)
   Genes: Intca_3365 or MetaCyc_GH9U_3420_MONOMER
   KEGG R00371

28. glycine:oxygen oxidoreductase (deaminating), EC 1.4.3.19, 1.4.3.3
   H2O + glycine + dioxygen ⇌ NH4(+) + hydrogen peroxide + glyoxylate  (intracellular)
   Genes: MetaCyc_GH9U_1429_MONOMER
   KEGG R00366

29. aminoacetone:oxygen oxidoreductase(deaminating), EC 1.4.3.21, 1.4.3.4
   NH4(+) + hydrogen peroxide + methylglyoxal ⇌ ammonioacetone + H2O + dioxygen  (intracellular)
   KEGG R02529

30. L-cystathionine cysteine-lyase (deaminating; 2-oxobutanoate-forming), EC 4.4.1.1
   H2O + L-cystathionine dizwitterion ⇌ NH4(+) + 2-oxobutanoate + L-cysteine zwitterion  (intracellular)
   Genes: MetaCyc_GH9U_1007_MONOMER
   KEGG R01001

31. ATP:L-aspartate 4-phosphotransferase, EC 2.7.2.4
   ATP + L-aspartate(1-) ⇌ 4-phosphonato-L-aspartic acid(2-) + ADP  (intracellular)
   Genes: Intca_0434 or MetaCyc_GH9U_446_MONOMER
   KEGG R00480

32. 3-Phosphoserine:2-oxoglutarate aminotransferase, EC 2.6.1.52
   2-oxoglutarate + O-phospho-L-serine ⇌ 3-phospho-hydroxypyruvate + L-glutamate  (intracellular)
   Genes: Intca_0746 or MetaCyc_GH9U_760_MONOMER
   KEGG R04173

Genes: Intca_1411, Intca_1813, Intca_2049, Intca_2932, Intca_3324, MetaCyc_GH9U_678_MONOMER, MetaCyc_GH9U_1437_MONOMER, MetaCyc_GH9U_1770_MONOMER, MetaCyc_GH9U_1781_MONOMER, MetaCyc_GH9U_1844_MONOMER, MetaCyc_GH9U_3379_MONOMER, MetaCyc_GH9U_2983_MONOMER, Intca_2254, Intca_1999, MetaCyc_GH9U_2036_MONOMER, Intca_2357, MetaCyc_GH9U_2400_MONOMER, Intca_0941, MetaCyc_GH9U_958_MONOMER, Intca_1965, Intca_0434, MetaCyc_GH9U_446_MONOMER, Intca_0746, MetaCyc_GH9U_760_MONOMER, Intca_1724, MetaCyc_GH9U_1754_MONOMER, Intca_2443, Intca_3592, Intca_2013, Intca_3594, MetaCyc_GH9U_2486_MONOMER, MetaCyc_GH9U_3646_MONOMER, Intca_3196, Intca_3574, MetaCyc_GH9U_3251_MONOMER, MetaCyc_GH9U_2002_MONOMER, Intca_2452, MetaCyc_GH9U_2495_MONOMER, Intca_3369, MetaCyc_GH9U_3424_MONOMER, Intca_3365, MetaCyc_GH9U_3420_MONOMER, Intca_0570, MetaCyc_GH9U_583_MONOMER, Intca_3590, MetaCyc_GH9U_3644_MONOMER, Intca_2451, MetaCyc_GH9U_2494_MONOMER, Intca_1815, Intca_3595, Intca_2453, MetaCyc_GH9U_2496_MONOMER, Intca_1226, Intca_2017, Intca_2203, Intca_1702, MetaCyc_GH9U_1732_MONOMER, Intca_1641, Intca_1642, MetaCyc_GH9U_1670_MONOMER, MetaCyc_GH9U_1671_MONOMER, Intca_1755, MetaCyc_GH9U_1429_MONOMER, MetaCyc_GH9U_1007_MONOMER

Subsystem: Glycine, serine and threonine metabolism